4 hydroxyphenylacetate catabolism in an organism or community that the file does not name
Subsystem of A_ory_gurobi (Anna-cell/mimeco), a genome-scale metabolic model of an organism or community that the file does not name. It holds 6 reactions and 1 gene.
The model file names no subsystems; reactions are grouped by the subsystem or pathway that their identifiers have in BiGG, VMH, KEGG or MetaCyc, so a group may be only a fragment of its pathway.

reaction | equation | compartment | EC | gene rule | PMID
2HH24DDH: 2hh24dd hydratase | 2-Hydroxyhepta-2-4-dienedioate + H2O => 4-Hydroxy-2-ketopimelate | cytosol | - | - | -
4H2KPILY: 4h2kpi Lyase | 4-Hydroxy-2-ketopimelate => Pyruvate + Succinic semialdehyde | cytosol | 4.1.2.52 | - | -
HPA3MO: 4 hydroxyphenylacetate 3 monooxygenase nadh | 4-Hydroxyphenylacetate + H+ + NADH + O2 => 3-4-Dihydroxyphenylacetate + H2O + NAD+ | cytosol | 1.14.14.9 | WP_408736357.1 | -
DHPDO: 3 4 dihydroxyphenylacetate 2 3 dioxygenase | 3-4-Dihydroxyphenylacetate + O2 => 2-Hydroxy-5-carboxymethylmuconate-Semialdehyde + H+ | cytosol | 1.13.11.15 | - | -
CMCMSAD: 4 carboxy 2 hydroxymuconate 6 semialdehyde dehydrogenase | 2-Hydroxy-5-carboxymethylmuconate-Semialdehyde + H2O + NAD+ => 5-Carboxymethyl-2-hydroxymuconate + 2 H+ + NADH | cytosol | 1.1.1.312, 1.2.1.60 | - | -
CMHMI: 5 carboxymethyl 2 hydroxymuconate delta isomerase | 5-Carboxymethyl-2-hydroxymuconate => 5-Carboxy-2-oxohept-3-enedioate | cytosol | 5.3.3.10 | - | -